Pathway: Metabolic pathways - Stenotrophomonas sp. KCTC 12332 (part 5 of 7)
KEGG pathway stek01100
Organism: Stenotrophomonas sp. KCTC 12332 (Prokaryotes > Bacteria > other Gammaproteobacteria > Stenotrophomonas)
Projected from a reference pathway through KEGG orthologs, so not all of it need apply to this organism.

Further reactions:
* Hydroxypyruvate <=> D-Glycerate. D-Glycerate + NADP+ <=> Hydroxypyruvate + NADPH + H+ (R01392, EC 1.1.1.79, 1.1.1.81). Catalysed by glyoxylate/hydroxypyruvate/2-ketogluconate reductase: AXG53_10775.
* D-Glycerate <=> 3-Phospho-D-glycerate. ATP + D-Glycerate <=> ADP + 3-Phospho-D-glycerate (R01514, EC 2.7.1.31). Catalysed by D-glycerate 3-kinase: AXG53_04175.
* Demethylmenaquinol <=> Menaquinol. Demethylmenaquinol + S-Adenosyl-L-methionine <=> Menaquinol + S-Adenosyl-L-homocysteine (R09736, EC 2.1.1.163). Catalysed by demethylmenaquinone methyltransferase / 2-methoxy-6-polyprenyl-1,4-benzoquinol methylase: AXG53_06185.
* D-Xylulose <=> D-Xylulose 5-phosphate. ATP + D-Xylulose <=> ADP + D-Xylulose 5-phosphate (R01639, EC 2.7.1.17). Catalysed by xylulokinase: AXG53_00510.
* Cob(II)yrinate a,c diamide <=> Adenosyl cobyrinate a,c diamide. 2 ATP + 2 Cob(II)yrinate a,c diamide + [Reduced NADPH---hemoprotein reductase] <=> 2 Triphosphate + 2 Adenosyl cobyrinate a,c diamide + [Oxidized NADPH---hemoprotein reductase] (R12184, EC 2.5.1.17). Catalysed by cob(I)alamin adenosyltransferase: AXG53_13980.
* Dimethylbenzimidazole <=> N1-(5-Phospho-alpha-D-ribosyl)-5,6-dimethylbenzimidazole. Nicotinate D-ribonucleotide + Dimethylbenzimidazole <=> Nicotinate + N1-(5-Phospho-alpha-D-ribosyl)-5,6-dimethylbenzimidazole + H+ (R04148, EC 2.4.2.21). Catalysed by nicotinate-nucleotide--dimethylbenzimidazole phosphoribosyltransferase: AXG53_15040.
* N1-(5-Phospho-alpha-D-ribosyl)-5,6-dimethylbenzimidazole <=> alpha-Ribazole. N1-(5-Phospho-alpha-D-ribosyl)-5,6-dimethylbenzimidazole + H2O <=> alpha-Ribazole + Orthophosphate (R04594, EC 3.1.3.73). Catalysed by alpha-ribazole phosphatase: AXG53_15035.
* Adenosine-GDP-cobinamide + alpha-Ribazole <=> Cobamide coenzyme. Cobamide coenzyme + GMP <=> Adenosine-GDP-cobinamide + alpha-Ribazole (R05223, EC 2.7.8.26). Catalysed by adenosylcobinamide-GDP ribazoletransferase: AXG53_15030.
* trans-Cinnamate <=> cis-3-(3-Carboxyethenyl)-3,5-cyclohexadiene-1,2-diol. trans-Cinnamate + Oxygen + NADH + H+ <=> cis-3-(3-Carboxyethenyl)-3,5-cyclohexadiene-1,2-diol + NAD+ (R06783, EC 1.14.12.19). Catalysed by 3-phenylpropionate/trans-cinnamate dioxygenase ferredoxin component: AXG53_12145.
* Phenylacetic acid <=> Phenylacetyl-CoA. ATP + Phenylacetic acid + CoA <=> AMP + Diphosphate + Phenylacetyl-CoA (R02539, EC 6.2.1.30). Catalysed by phenylacetate-CoA ligase: AXG53_15370.
* 5-Carboxy-2-pentenoyl-CoA <=> (3S)-3-Hydroxyadipyl-CoA. 5-Carboxy-2-pentenoyl-CoA + H2O <=> (3S)-3-Hydroxyadipyl-CoA (R06942, EC 4.2.1.17). Catalysed by 3-hydroxyacyl-CoA dehydrogenase / enoyl-CoA hydratase / 3-hydroxybutyryl-CoA epimerase: AXG53_11585.
* (3S)-3-Hydroxyadipyl-CoA <=> 3-Oxoadipyl-CoA. (3S)-3-Hydroxyadipyl-CoA + NAD+ <=> 3-Oxoadipyl-CoA + NADH + H+ (R06941, EC 1.1.1.35). Catalysed by 3-hydroxyacyl-CoA dehydrogenase / enoyl-CoA hydratase / 3-hydroxybutyryl-CoA epimerase: AXG53_11585.
* 3-Oxoadipyl-CoA <=> Succinyl-CoA. Succinyl-CoA + Acetyl-CoA <=> CoA + 3-Oxoadipyl-CoA (R00829, EC 2.3.1.16). Catalysed by acetyl-CoA acyltransferase: AXG53_09980.
* Coproporphyrin III <=> Fe-coproporphyrin III. Fe-coproporphyrin III + 2 H+ <=> Coproporphyrin III + Fe2+ (R11329, EC 4.99.1.9). Catalysed by protoporphyrin/coproporphyrin ferrochelatase: AXG53_17455.
* Pyruvate <=> L-Alanine. L-Alanine + 2-Oxoglutarate <=> Pyruvate + L-Glutamate (R00258, EC 2.6.1.2). Catalysed by alanine-synthesizing transaminase: AXG53_05745.
* Anthraniloyl-CoA <=> 2-Methylquinolin-4-ol. Anthraniloyl-CoA + 2 Malonyl-CoA <=> 2-Methylquinolin-4-ol + 3 CO2 + 3 CoA (R12049, EC 2.3.1.-). Catalysed by acyl carrier protein: AXG53_12550, AXG53_17015.
* Indoleglycerol phosphate <=> Indole. Indoleglycerol phosphate <=> Indole + D-Glyceraldehyde 3-phosphate (R02340, EC 4.2.1.20). Catalysed by tryptophan synthase alpha chain: AXG53_10705; tryptophan synthase beta chain: AXG53_10715.
* Acetate <=> Acetyl phosphate. ATP + Acetate <=> ADP + Acetyl phosphate (R00315, EC 2.7.2.1). Catalysed by acetate kinase: AXG53_00145.
* Acetate <=> Acetyl-CoA. ATP + Acetate + CoA <=> AMP + Diphosphate + Acetyl-CoA (R00235, EC 6.2.1.1). Catalysed by acetyl-CoA synthetase: AXG53_17320.
* 5,10-Methylenetetrahydrofolate <=> 5-Methyltetrahydrofolate. 5-Methyltetrahydrofolate + NAD+ <=> 5,10-Methylenetetrahydrofolate + NADH + H+ (R07168, EC 1.5.1.54). Catalysed by methylenetetrahydrofolate reductase (NADH): AXG53_14290.
* 2-Dehydro-3-deoxy-D-gluconate <=> 2-Dehydro-3-deoxy-6-phospho-D-gluconate. ATP + 2-Dehydro-3-deoxy-D-gluconate <=> ADP + 2-Dehydro-3-deoxy-6-phospho-D-gluconate (R01541, EC 2.7.1.45). Catalysed by 2-dehydro-3-deoxygluconokinase: AXG53_17765.
* Thiamin monophosphate <=> Thiamine. Thiamin monophosphate + H2O <=> Thiamine + Orthophosphate (R02135, EC 3.1.3.1, 3.1.3.100). Catalysed by alkaline phosphatase: AXG53_10965; ribosome biogenesis GTPase / thiamine phosphate phosphatase: AXG53_05740.
* Maleamate <=> Maleic acid. Maleic acid + Ammonia <=> Maleamate + H2O (R03540, EC 3.5.1.107). Catalysed by maleamate amidohydrolase: AXG53_18835.
* L-Threonine <=> 2-Oxobutanoate. L-Threonine <=> 2-Oxobutanoate + Ammonia (R00996, EC 4.3.1.19). Catalysed by threonine dehydratase: AXG53_05575, AXG53_19145.
* (Gal)1 (GlcNAc)2 (S)1 <=> (Gal)1 (GlcNAc)1 (S)1. G13074 + H2O <=> G01391 + N-Acetyl-D-glucosamine (R07809, EC 3.2.1.52). Catalysed by hexosaminidase: AXG53_02520, AXG53_06000, AXG53_06025.
* (Gal)1 (GlcNAc)2 (S)2 <=> (Gal)1 (GlcNAc)1 (S)1. G13073 + H2O <=> G01391 + N-Acetyl-D-glucosamine 6-sulfate (R07810, EC 3.2.1.52). Catalysed by hexosaminidase: AXG53_02520, AXG53_06000, AXG53_06025.
* L-Cystathionine <=> L-Cysteine. L-Cystathionine + H2O <=> L-Cysteine + Ammonia + 2-Oxobutanoate (R01001, EC 4.4.1.1). Catalysed by cystathionine gamma-lyase: AXG53_14955.
* L-Tryptophan <=> 7-Chloro-L-tryptophan. L-Tryptophan + FADH2 + Cl- + Oxygen + H+ <=> 7-Chloro-L-tryptophan + FAD + 2 H2O (R09570, EC 1.14.19.9). Catalysed by tryptophan 7-halogenase: AXG53_00515.
* 7,8-Dihydroneopterin 3'-triphosphate <=> 6-Pyruvoyltetrahydropterin. 7,8-Dihydroneopterin 3'-triphosphate <=> 6-Pyruvoyltetrahydropterin + Triphosphate (R04286, EC 4.2.3.12). Catalysed by 6-pyruvoyltetrahydropterin/6-carboxytetrahydropterin synthase: AXG53_15010.
* Ammonia <=> L-Glutamine. ATP + L-Glutamate + Ammonia <=> ADP + Orthophosphate + L-Glutamine (R00253, EC 6.3.1.2). Catalysed by glutamine synthetase: AXG53_02885, glnA (AXG53_18555).
* (2R)-3-Sulfolactate <=> 3-Sulfopyruvate. (2R)-3-Sulfolactate + NAD+ <=> 3-Sulfopyruvate + NADH + H+ (R07136, EC 1.1.1.37). Catalysed by malate dehydrogenase: AXG53_13365.
* N-Acetylornithine <=> L-Ornithine. N-Acetylornithine + H2O <=> Acetate + L-Ornithine (R00669, EC 3.5.1.16). Catalysed by acetylornithine deacetylase: AXG53_02260.
* L-Arginine <=> L-Ornithine + Urea. L-Arginine + H2O <=> L-Ornithine + Urea (R00551, EC 3.5.3.1). Catalysed by arginase: AXG53_16500.
* 5-Carboxymethyl-2-hydroxymuconate <=> 5-Carboxy-2-oxohept-3-enedioate (R04379, EC 5.3.3.10). Catalysed by 5-carboxymethyl-2-hydroxymuconate isomerase: AXG53_12050.
* Acetoacetate <=> (R)-3-Hydroxybutanoate. (R)-3-Hydroxybutanoate + NAD+ <=> Acetoacetate + NADH + H+ (R01361, EC 1.1.1.30). Catalysed by 3-hydroxybutyrate dehydrogenase: AXG53_12215.
* 1-Dephospho-KDO2-lipid A <=> 1-PEtN-KDO2-lipid A. Phosphatidylethanolamine + 1-Dephospho-KDO2-lipid A <=> Diacylglycerol + 1-PEtN-KDO2-lipid A (R12202, EC 2.7.8.43). Catalysed by lipid A ethanolaminephosphotransferase: AXG53_03970, AXG53_19320.
* 4'-Dephosphorylated 1-PEtN-KDO-lipid A <=> H. pylori KDO-lipid A. 4'-Dephosphorylated 1-PEtN-KDO-lipid A + H2O <=> H. pylori KDO-lipid A + (R)-3-(Tetradecanoyloxy)hexadecanoic acid (R12204, EC 3.1.1.-). Catalysed by lipid A 3-O-deacylase: AXG53_06105.
* L-Serine <=> Pyruvate. L-Serine <=> Pyruvate + Ammonia (R00220, EC 4.3.1.19). Catalysed by threonine dehydratase: AXG53_05575, AXG53_19145.
* 8-Amino-7-(carboxyamino)nonanoate <=> Dethiobiotin. 8-Amino-7-(carboxyamino)nonanoate + ATP <=> Dethiobiotin + ADP + Orthophosphate (R12934, EC 6.3.3.3). Catalysed by dethiobiotin synthetase: AXG53_16075.
* 1D-myo-Inositol 3-phosphate <=> myo-Inositol. 1D-myo-Inositol 3-phosphate + H2O <=> myo-Inositol + Orthophosphate (R01187, EC 3.1.3.25). Catalysed by myo-inositol-1(or 4)-monophosphatase: AXG53_02375.
* L-Arginine <=> Agmatine. L-Arginine <=> Agmatine + CO2 (R00566, EC 4.1.1.19). Catalysed by arginine decarboxylase: AXG53_11625; arginine decarboxylase: AXG53_07945.
* N-Acetylputrescine <=> N4-Acetylaminobutanal. N-Acetylputrescine + H2O + Oxygen <=> N4-Acetylaminobutanal + Ammonia + Hydrogen peroxide (R04025, EC 1.4.3.4). Catalysed by monoamine oxidase: AXG53_16830.
* gamma-L-Glutamylputrescine <=> gamma-Glutamyl-gamma-aminobutyraldehyde. gamma-L-Glutamylputrescine + H2O + Oxygen <=> gamma-Glutamyl-gamma-aminobutyraldehyde + Ammonia + Hydrogen peroxide (R07415, EC 1.4.3.-). Catalysed by gamma-glutamylputrescine oxidase: AXG53_02895.
* (S)-Malate <=> Pyruvate + CO2. (S)-Malate + NADP+ <=> Pyruvate + CO2 + NADPH + H+ (R00216, EC 1.1.1.40). Catalysed by malate dehydrogenase (oxaloacetate-decarboxylating)(NADP+): AXG53_05675.
* sn-Glycerol 3-phosphate <=> 1-Acyl-sn-glycerol 3-phosphate. sn-Glycerol 3-phosphate + Acyl-CoA <=> 1-Acyl-sn-glycerol 3-phosphate + CoA (R00851, EC 2.3.1.15). Catalysed by glycerol-3-phosphate O-acyltransferase: AXG53_17490.
* (S)-1-Pyrroline-5-carboxylate <=> L-Proline. L-Proline + NAD+ <=> (S)-1-Pyrroline-5-carboxylate + NADH + H+ (R01248, EC 1.5.1.2). Catalysed by pyrroline-5-carboxylate reductase: AXG53_12465.
* Prephenate <=> 3-(4-Hydroxyphenyl)pyruvate. Prephenate + NAD+ <=> 3-(4-Hydroxyphenyl)pyruvate + CO2 + NADH + H+ (R01728, EC 1.3.1.12). Catalysed by prephenate dehydrogenase: AXG53_01535.
* Succinate semialdehyde <=> Succinate. Succinate semialdehyde + NAD+ + H2O <=> Succinate + NADH + H+ (R00713, EC 1.2.1.16, 1.2.1.24). Catalysed by succinate-semialdehyde dehydrogenase: AXG53_02860.
* Succinate semialdehyde <=> Succinate. Succinate semialdehyde + NADP+ + H2O <=> Succinate + NADPH + H+ (R00714, EC 1.2.1.16). Catalysed by succinate-semialdehyde dehydrogenase: AXG53_02860.
* Prephenate <=> L-Arogenate. Oxaloacetate + L-Arogenate <=> L-Aspartate + Prephenate (R01731, EC 2.6.1.57). Catalysed by aromatic-amino-acid transaminase: AXG53_17800.
* L-Arogenate <=> L-Phenylalanine. L-Arogenate <=> L-Phenylalanine + H2O + CO2 (R00691, EC 4.2.1.51). Catalysed by chorismate mutase / prephenate dehydratase: AXG53_08840.
* N-Acetyl-D-glucosamine <=> N-Acetyl-D-glucosamine 6-phosphate. ATP + N-Acetyl-D-glucosamine <=> ADP + N-Acetyl-D-glucosamine 6-phosphate (R01201, EC 2.7.1.59). Catalysed by N-acetylglucosamine kinase: AXG53_11700.
* O-Acetyl-L-serine + Hydrogen sulfide <=> L-Cysteine. O-Acetyl-L-serine + Hydrogen sulfide <=> L-Cysteine + Acetate (R00897, EC 2.5.1.47). Catalysed by cysteine synthase: AXG53_05045, AXG53_06580.
* Betaine aldehyde <=> Betaine. Betaine aldehyde + NAD+ + H2O <=> Betaine + NADH + 2 H+ (R02565, EC 1.2.1.8). Catalysed by betaine-aldehyde dehydrogenase: AXG53_03730.
* Betaine aldehyde <=> Betaine. Betaine aldehyde + NADP+ + H2O <=> Betaine + NADPH + 2 H+ (R02566, EC 1.2.1.8). Catalysed by betaine-aldehyde dehydrogenase: AXG53_03730.
* D-Glucose 1-phosphate <=> D-Glucose 6-phosphate (R08639, EC 5.4.2.2). Catalysed by phosphomannomutase / phosphoglucomutase: AXG53_07905, AXG53_14850.
* Hexadecanoic acid <=> Palmitoyl-CoA. ATP + Hexadecanoic acid + CoA <=> AMP + Palmitoyl-CoA + Diphosphate (R01280, EC 6.2.1.3). Catalysed by long-chain-fatty-acid---CoA ligase: AXG53_09475.
* Ubiquinone + NADH + H+ => Ubiquinol + NAD+. Ubiquinone + NADH + H+ + 4 H+ <=> Ubiquinol + NAD+ + 4 H+ (R11945, EC 7.1.1.2). Catalysed by NADH-quinone oxidoreductase subunit A: AXG53_10670; NADH-quinone oxidoreductase subunit B: AXG53_10665; NADH-quinone oxidoreductase subunit C: AXG53_10660; NADH-quinone oxidoreductase subunit D: AXG53_10655; NADH-quinone oxidoreductase subunit E: AXG53_10650; NADH-quinone oxidoreductase subunit F: AXG53_10645; NADH-quinone oxidoreductase subunit G: AXG53_10640; NADH-quinone oxidoreductase subunit H: AXG53_10635; NADH-quinone oxidoreductase subunit I: AXG53_10630; NADH-quinone oxidoreductase subunit J: AXG53_10625; NADH-quinone oxidoreductase subunit K: AXG53_10620; NADH-quinone oxidoreductase subunit L: AXG53_10615; NADH-quinone oxidoreductase subunit M: AXG53_10610; NADH-quinone oxidoreductase subunit N: AXG53_10605.
* D-Ribose 5-phosphate <=> 5-Phospho-alpha-D-ribose 1-diphosphate. ATP + D-Ribose 5-phosphate <=> AMP + 5-Phospho-alpha-D-ribose 1-diphosphate (R01049, EC 2.7.6.1). Catalysed by ribose-phosphate pyrophosphokinase: AXG53_00125, AXG53_13645.
* 2-Oxoadipate <=> Glutaryl-CoA. 2-Oxoadipate + CoA + NAD+ <=> Glutaryl-CoA + CO2 + NADH + H+ (R01933, EC 1.2.1.-). Catalysed by dihydrolipoyl dehydrogenase: AXG53_01495, AXG53_06770; 2-oxoglutarate dehydrogenase E2 component (dihydrolipoamide succinyltransferase): AXG53_01490.
* Malonyl-[acyl-carrier protein] + Hexadecanoyl-[acp] <=> 3-Oxostearoyl-[acp]. Hexadecanoyl-[acp] + Malonyl-[acyl-carrier protein] <=> 3-Oxostearoyl-[acp] + Acyl-carrier protein + CO2 (R07762, EC 2.3.1.179, 2.3.1.41). Catalysed by 3-oxoacyl-[acyl-carrier-protein] synthase I: AXG53_15070, AXG53_16965; 3-oxoacyl-[acyl-carrier-protein] synthase II: AXG53_12545.
* 3-Oxostearoyl-[acp] <=> (3R)-3-Hydroxyoctadecanoyl-[acyl-carrier protein]. 3-Oxostearoyl-[acp] + NADPH + H+ <=> (3R)-3-Hydroxyoctadecanoyl-[acyl-carrier protein] + NADP+ (R07763, EC 1.1.1.100). Catalysed by 3-oxoacyl-[acyl-carrier protein] reductase: fabG.
* (3R)-3-Hydroxyoctadecanoyl-[acyl-carrier protein] <=> (2E)-Octadecenoyl-[acp]. (3R)-3-Hydroxyoctadecanoyl-[acyl-carrier protein] <=> (2E)-Octadecenoyl-[acp] + H2O (R07764, EC 2.3.1.-, 4.2.1.-). Catalysed by 3-hydroxyacyl-[acyl-carrier-protein] dehydratase: AXG53_03335.
* Retinol <=> Retinal. Retinol + NAD+ <=> Retinal + NADH + H+ (R02124, EC 1.1.1.1). Catalysed by S-(hydroxymethyl)glutathione dehydrogenase / alcohol dehydrogenase: AXG53_05810; alcohol dehydrogenase, propanol-preferring: AXG53_17785.
* CoA <=> Acyl-carrier protein. CoA + Apo-[acyl-carrier protein] <=> Adenosine 3',5'-bisphosphate + Acyl-carrier protein (R01625, EC 2.7.8.-). Catalysed by 4'-phosphopantetheinyl transferase: AXG53_17205.
* Pantetheine 4'-phosphate <=> Dephospho-CoA. Dephospho-CoA + H2O <=> Pantetheine 4'-phosphate + AMP (R03036, EC 3.6.1.9). Catalysed by nucleoside triphosphate diphosphatase: AXG53_04425.
* Acetoacetyl-CoA <=> Acetoacetate. Succinyl-CoA + Acetoacetate <=> Succinate + Acetoacetyl-CoA (R00410, EC 2.8.3.5). Catalysed by 3-oxoacid CoA-transferase subunit A: AXG53_14845; 3-oxoacid CoA-transferase subunit B: AXG53_14840.
* (S)-3-Hydroxybutanoyl-CoA <=> (R)-3-Hydroxybutanoyl-CoA (R03276, EC 5.1.2.3). Catalysed by 3-hydroxyacyl-CoA dehydrogenase / enoyl-CoA hydratase / 3-hydroxybutyryl-CoA epimerase: AXG53_11585.
* (R)-3-Hydroxybutanoyl-CoA <=> Poly-beta-hydroxybutyrate. n (R)-3-Hydroxybutanoyl-CoA <=> Poly-beta-hydroxybutyrate + n CoA (R04254, EC 2.3.1.304). Catalysed by poly[(R)-3-hydroxyalkanoate] polymerase subunit PhaC: AXG53_00865; poly[(R)-3-hydroxyalkanoate] polymerase subunit PhaE: AXG53_00870.
* Poly-beta-hydroxybutyrate <=> (R)-3-((R)-3-Hydroxybutanoyloxy)butanoate. Poly-beta-hydroxybutyrate + H2O <=> Poly[(R)-3-hydroxybutanoate]x + (R)-3-((R)-3-Hydroxybutanoyloxy)butanoate (R05118, EC 3.1.1.75). Catalysed by poly(3-hydroxybutyrate) depolymerase: AXG53_03390.
* (R)-3-((R)-3-Hydroxybutanoyloxy)butanoate <=> (R)-3-Hydroxybutanoate. (R)-3-((R)-3-Hydroxybutanoyloxy)butanoate + H2O <=> 2 (R)-3-Hydroxybutanoate (R00048, EC 3.1.1.22). Catalysed by hydroxybutyrate-dimer hydrolase: AXG53_12210.
* Crotonoyl-CoA <=> Butanoyl-CoA. Butanoyl-CoA + NAD+ <=> Crotonoyl-CoA + NADH + H+ (R01171, EC 1.3.1.44). Catalysed by enoyl-[acyl-carrier protein] reductase / trans-2-enoyl-CoA reductase (NAD+): AXG53_01745.
* Propanoyl-CoA <=> 2-Methylacetoacetyl-CoA. Propanoyl-CoA + Acetyl-CoA <=> CoA + 2-Methylacetoacetyl-CoA (R00927, EC 2.3.1.16). Catalysed by acetyl-CoA acyltransferase: AXG53_09980.
* Propanoyl-CoA <=> Enzyme N6-(S-propyldihydrolipoyl)lysine. Propanoyl-CoA + Enzyme N6-(dihydrolipoyl)lysine <=> CoA + Enzyme N6-(S-propyldihydrolipoyl)lysine (R10998, EC 2.3.1.168). Catalysed by 2-oxoisovalerate dehydrogenase E2 component (dihydrolipoyl transacylase): AXG53_15910.
* 2,5-Dichloro-4-oxohex-2-enedioate <=> 2,5-Dichloro-carboxymethylenebut-2-en-4-olide. 2,5-Dichloro-carboxymethylenebut-2-en-4-olide + H2O <=> 2,5-Dichloro-4-oxohex-2-enedioate (R06835, EC 3.1.1.45). Catalysed by carboxymethylenebutenolidase: AXG53_10835.
* L-Glutamate <=> L-Glutamine. L-Glutamine + H2O <=> L-Glutamate + Ammonia (R00256, EC 6.3.5.5). Catalysed by carbamoyl-phosphate synthase large subunit: carB; carbamoyl-phosphate synthase small subunit: AXG53_09100.
* 2-Oxoglutaramate <=> 2-Oxoglutarate. 2-Oxoglutaramate + H2O <=> 2-Oxoglutarate + Ammonia (R00269, EC 3.5.1.3). Catalysed by omega-amidase: AXG53_02070.
* 2-Oxoglutarate <=> L-Glutamate. 2 L-Glutamate + NADP+ <=> L-Glutamine + 2-Oxoglutarate + NADPH + H+ (R00114, EC 1.4.1.13). Catalysed by glutamate synthase (NADPH) large chain: gltB; glutamate synthase (NADPH) small chain: AXG53_18235.
* L-Glutamate <=> (S)-1-Pyrroline-5-carboxylate. (S)-1-Pyrroline-5-carboxylate + NAD+ + 2 H2O <=> L-Glutamate + NADH + H+ (R00707, EC 1.2.1.88). Catalysed by RHH-type transcriptional regulator, proline utilization regulon repressor / proline dehydrogenase / delta 1-pyrroline-5-carboxylate dehydrogenase: AXG53_16405.
* 2-Oxoglutarate <=> L-Glutamate. L-Glutamate + NAD+ + H2O <=> 2-Oxoglutarate + Ammonia + NADH + H+ (R00243, EC 1.4.1.2). Catalysed by glutamate dehydrogenase: AXG53_01340.
* Glyoxylate <=> Glycolate. Glycolate + NADP+ <=> Glyoxylate + NADPH + H+ (R00465, EC 1.1.1.79). Catalysed by glyoxylate/hydroxypyruvate/2-ketogluconate reductase: AXG53_10775.
* L-erythro-4-Hydroxyglutamate <=> L-1-Pyrroline-3-hydroxy-5-carboxylate. L-1-Pyrroline-3-hydroxy-5-carboxylate + NAD+ + 2 H2O <=> L-erythro-4-Hydroxyglutamate + NADH + H+ (R04444, EC 1.2.1.88). Catalysed by RHH-type transcriptional regulator, proline utilization regulon repressor / proline dehydrogenase / delta 1-pyrroline-5-carboxylate dehydrogenase: AXG53_16405.
* L-erythro-4-Hydroxyglutamate <=> L-1-Pyrroline-3-hydroxy-5-carboxylate. L-1-Pyrroline-3-hydroxy-5-carboxylate + NADP+ + 2 H2O <=> L-erythro-4-Hydroxyglutamate + NADPH + H+ (R04445, EC 1.2.1.88). Catalysed by RHH-type transcriptional regulator, proline utilization regulon repressor / proline dehydrogenase / delta 1-pyrroline-5-carboxylate dehydrogenase: AXG53_16405.
* L-erythro-4-Hydroxyglutamate <=> L-4-Hydroxyglutamate semialdehyde. L-erythro-4-Hydroxyglutamate + NADH + H+ <=> L-4-Hydroxyglutamate semialdehyde + NAD+ + H2O (R05051, EC 1.2.1.88). Catalysed by RHH-type transcriptional regulator, proline utilization regulon repressor / proline dehydrogenase / delta 1-pyrroline-5-carboxylate dehydrogenase: AXG53_16405.
* Glyoxylate <=> Glycolate. Glycolate + Acceptor <=> Glyoxylate + Reduced acceptor (R00476, EC 1.1.99.14). Catalysed by glycolate dehydrogenase FAD-linked subunit: AXG53_16810.
* Pyridoxine <=> Pyridoxine phosphate. ATP + Pyridoxine <=> ADP + Pyridoxine phosphate (R01909, EC 2.7.1.35). Catalysed by pyridoxine kinase: AXG53_01540.
* Hydroxypyruvate <=> 2-Hydroxy-3-oxopropanoate (R01394, EC 5.3.1.22). Catalysed by hydroxypyruvate isomerase: AXG53_11950.
* Glycine <=> L-2-Amino-3-oxobutanoic acid. Acetyl-CoA + Glycine <=> CoA + L-2-Amino-3-oxobutanoic acid (R00371, EC 2.3.1.29). Catalysed by glycine C-acetyltransferase: AXG53_13265.
* L-Threonine <=> L-2-Amino-3-oxobutanoic acid. L-Threonine + NAD+ <=> L-2-Amino-3-oxobutanoic acid + NADH + H+ (R01465, EC 1.1.1.103). Catalysed by threonine 3-dehydrogenase: AXG53_13230.
* Pyruvate <=> (S)-Lactate. (S)-Lactate + 2 Ferricytochrome c <=> Pyruvate + 2 Ferrocytochrome c + 2 H+ (R00196, EC 1.1.2.3). Catalysed by L-lactate dehydrogenase (cytochrome): lldD (AXG53_16760).
* Acetate <=> Acetyl adenylate. ATP + Acetate <=> Diphosphate + Acetyl adenylate (R00316, EC 6.2.1.1). Catalysed by acetyl-CoA synthetase: AXG53_17320.
* Acetyl adenylate <=> Acetyl-CoA. Acetyl adenylate + CoA <=> AMP + Acetyl-CoA (R00236, EC 6.2.1.1). Catalysed by acetyl-CoA synthetase: AXG53_17320.
* Acetaldehyde <=> Acetate. Acetaldehyde + NADP+ + H2O <=> Acetate + NADPH + H+ (R00711, EC 1.2.1.-). Catalysed by aldehyde dehydrogenase: AXG53_17780.
* Pyruvate <=> Acetyl-CoA. Pyruvate + CoA + NAD+ <=> Acetyl-CoA + CO2 + NADH + H+ (R00209, EC 1.2.1.104). Catalysed by pyruvate dehydrogenase E1 component: aceE (AXG53_15205); dihydrolipoyl dehydrogenase: AXG53_01495, AXG53_06770; pyruvate dehydrogenase E2 component (dihydrolipoyllysine-residue acetyltransferase): AXG53_06780.
* Pyruvate <=> (R)-Lactate. (R)-Lactate + NAD+ <=> Pyruvate + NADH + H+ (R00704, EC 1.1.1.28). Catalysed by D-lactate dehydrogenase (quinone): AXG53_16755.
* Pyruvate <=> L-Cysteine. L-Cysteine + H2O <=> Hydrogen sulfide + Pyruvate + Ammonia (R00782, EC 4.4.1.1). Catalysed by cystathionine gamma-lyase: AXG53_14955.
* L-Cystine <=> Thiocysteine. L-Cystine + H2O <=> Pyruvate + Ammonia + Thiocysteine (R02408, EC 4.4.1.1). Catalysed by cystathionine gamma-lyase: AXG53_14955.
* D-Alanine <=> D-Alanyl-D-alanine. ATP + 2 D-Alanine <=> ADP + Orthophosphate + D-Alanyl-D-alanine (R01150, EC 6.3.2.4). Catalysed by D-alanine-D-alanine ligase: AXG53_15300.
* Pyruvate <=> Mercaptopyruvate. Mercaptopyruvate + Thioredoxin <=> Hydrogen sulfide + Pyruvate + Thioredoxin disulfide (R03105, EC 2.8.1.2). Catalysed by thiosulfate/3-mercaptopyruvate sulfurtransferase: AXG53_02990.
* Pyruvate <=> (R)-Lactate. (R)-Lactate + Quinone <=> Pyruvate + Hydroquinone (R11591, EC 1.1.5.12). Catalysed by D-lactate dehydrogenase (quinone): AXG53_16755.
* Phosphoenolpyruvate <=> Pyruvate. Nucleoside triphosphate + Pyruvate <=> NDP + Phosphoenolpyruvate (R02320, EC 2.7.1.40). Catalysed by pyruvate kinase: AXG53_05065.
* 2-Oxoglutarate <=> Succinyl-CoA. 2-Oxoglutarate + CoA + NAD+ <=> Succinyl-CoA + CO2 + NADH + H+ (R08549, EC 1.2.1.105). Catalysed by 2-oxoglutarate dehydrogenase E1 component: sucA; dihydrolipoyl dehydrogenase: AXG53_01495, AXG53_06770; 2-oxoglutarate dehydrogenase E2 component (dihydrolipoamide succinyltransferase): AXG53_01490.
* (3S)-Citramalyl-CoA <=> Itaconyl-CoA. (3S)-Citramalyl-CoA <=> Itaconyl-CoA + H2O (R02491, EC 4.2.1.56). Catalysed by itaconyl-CoA hydratase: AXG53_18865.
* 5'-Methylthioadenosine <=> 5'-S-Methyl-5'-thioinosine. 5'-Methylthioadenosine + H2O <=> 5'-S-Methyl-5'-thioinosine + Ammonia (R09660, EC 3.5.4.31). Catalysed by 5-methylthioadenosine/S-adenosylhomocysteine deaminase: AXG53_02345.
* 5'-S-Methyl-5'-thioinosine <=> S-Methyl-5-thio-D-ribose 1-phosphate. 5'-S-Methyl-5'-thioinosine + Orthophosphate <=> Hypoxanthine + S-Methyl-5-thio-D-ribose 1-phosphate (R09668, EC 2.4.2.44). Catalysed by 5'-methylthioinosine phosphorylase: AXG53_11505.
* 2-Methylprop-2-enoyl-CoA <=> (S)-3-Hydroxyisobutyryl-CoA. 2-Methylprop-2-enoyl-CoA + H2O <=> (S)-3-Hydroxyisobutyryl-CoA (R04224, EC 4.2.1.17). Catalysed by 3-hydroxyacyl-CoA dehydrogenase / enoyl-CoA hydratase / 3-hydroxybutyryl-CoA epimerase: AXG53_11585.
* 2-Methylpropanoyl-CoA <=> [Dihydrolipoyllysine-residue (2-methylpropanoyl)transferase] S-(2-methylpropanoyl)dihydrolipoyllysine. 2-Methylpropanoyl-CoA + Enzyme N6-(dihydrolipoyl)lysine <=> CoA + [Dihydrolipoyllysine-residue (2-methylpropanoyl)transferase] S-(2-methylpropanoyl)dihydrolipoyllysine (R02662, EC 2.3.1.168). Catalysed by 2-oxoisovalerate dehydrogenase E2 component (dihydrolipoyl transacylase): AXG53_15910.
* (9Z,12Z,15Z)-Octadecatrienoic acid <=> Phosphatidylcholine. Phosphatidylcholine + H2O <=> 1-Acyl-sn-glycero-3-phosphocholine + (9Z,12Z,15Z)-Octadecatrienoic acid (R07859, EC 3.1.1.4). Catalysed by phospholipase A1/A2: AXG53_00955.
* (9Z,12Z,15Z)-Octadecatrienoic acid <=> Phosphatidylcholine. Phosphatidylcholine + H2O <=> 2-Acyl-sn-glycero-3-phosphocholine + (9Z,12Z,15Z)-Octadecatrienoic acid (R07860, EC 3.1.1.32). Catalysed by phospholipase A1/A2: AXG53_00955.
* D-Phenylalanine <=> Phenylpyruvate. D-Phenylalanine + H2O + Quinone <=> Phenylpyruvate + Ammonia + Hydroquinone (R01374, EC 1.4.5.1). Catalysed by D-amino-acid dehydrogenase: AXG53_05730, AXG53_07190.
* Phenylpyruvate <=> 2-Hydroxyphenylacetate. Phenylpyruvate + Oxygen <=> 2-Hydroxyphenylacetate + CO2 (R01372, EC 1.13.11.27). Catalysed by 4-hydroxyphenylpyruvate dioxygenase: AXG53_15865.
* 3-Fumarylpyruvate <=> Fumarate + Pyruvate. 3-Fumarylpyruvate + H2O <=> Fumarate + Pyruvate (R01085, EC 3.7.1.20). Catalysed by fumarylpyruvate hydrolase: AXG53_04955.
* L-Phenylalanine <=> L-Tyrosine. Tetrahydrobiopterin + L-Phenylalanine + Oxygen <=> Dihydrobiopterin + L-Tyrosine + H2O (R01795, EC 1.14.16.1). Catalysed by phenylalanine-4-hydroxylase: AXG53_17600.
* Mandelonitrile <=> Prunasin. Prunasin + H2O <=> Mandelonitrile + D-Glucose (R02558, EC 3.2.1.21). Catalysed by beta-glucosidase: AXG53_00470, AXG53_00495, AXG53_02295, AXG53_16305.
* Prunasin <=> Amygdalin. Prunasin + D-Glucose <=> Amygdalin + H2O (R02985, EC 3.2.1.21). Catalysed by beta-glucosidase: AXG53_00470, AXG53_00495, AXG53_02295, AXG53_16305.
* Quercetin <=> Isoquercitrin. Isoquercitrin + H2O <=> Quercetin + beta-D-Glucose (R13065, EC 3.2.1.21). Catalysed by beta-glucosidase: AXG53_00470, AXG53_00495, AXG53_02295, AXG53_16305.
* cis-Aconitate <=> Itaconate. cis-Aconitate <=> Itaconate + CO2 (R02243, EC 4.1.1.6). Catalysed by aconitate decarboxylase: AXG53_15375.
* Itaconate <=> Itaconyl-CoA. ATP + Itaconate + CoA <=> ADP + Orthophosphate + Itaconyl-CoA (R02404, EC 6.2.1.5). Catalysed by succinyl-CoA synthetase alpha subunit: AXG53_04850; succinyl-CoA synthetase beta subunit: sucC.
* D-Fructose 6-phosphate <=> D-Fructose 1,6-bisphosphate. Diphosphate + D-Fructose 6-phosphate <=> Orthophosphate + D-Fructose 1,6-bisphosphate (R00764, EC 2.7.1.90). Catalysed by ATP-dependent phosphofructokinase / diphosphate-dependent phosphofructokinase: AXG53_05465.
* GTP <=> GMP. GTP + H2O <=> GMP + Diphosphate (R00426, EC 3.6.1.9). Catalysed by nucleoside triphosphate diphosphatase: AXG53_04425.
* GTP <=> Guanosine 3'-diphosphate 5'-triphosphate. ATP + GTP <=> AMP + Guanosine 3'-diphosphate 5'-triphosphate (R00429, EC 2.7.6.5). Catalysed by GTP pyrophosphokinase: relA (AXG53_04520); GTP diphosphokinase / guanosine-3',5'-bis(diphosphate) 3'-diphosphatase: AXG53_05275.
* Guanosine 3'-diphosphate 5'-triphosphate <=> Guanosine 3',5'-bis(diphosphate). Guanosine 3'-diphosphate 5'-triphosphate + H2O <=> Guanosine 3',5'-bis(diphosphate) + Orthophosphate (R03409, EC 3.6.1.11, 3.6.1.40). Catalysed by exopolyphosphatase / guanosine-5'-triphosphate,3'-diphosphate pyrophosphatase: AXG53_13165.
* Guanosine 3',5'-bis(diphosphate) <=> GDP. Guanosine 3',5'-bis(diphosphate) + H2O <=> GDP + Diphosphate (R00336, EC 3.1.7.2). Catalysed by GTP diphosphokinase / guanosine-3',5'-bis(diphosphate) 3'-diphosphatase: AXG53_05275.
* GDP <=> GTP. GTP + Pyruvate <=> GDP + Phosphoenolpyruvate (R00430, EC 2.7.1.40). Catalysed by pyruvate kinase: AXG53_05065.
* GTP <=> 3',5'-Cyclic GMP. GTP <=> 3',5'-Cyclic GMP + Diphosphate (R00434, EC 4.6.1.1). Catalysed by adenylate cyclase: AXG53_11525.
* Guanine <=> GMP. GMP + Diphosphate <=> Guanine + 5-Phospho-alpha-D-ribose 1-diphosphate (R01229, EC 2.4.2.8). Catalysed by hypoxanthine phosphoribosyltransferase: AXG53_11510.
* Xanthine <=> Xanthosine 5'-phosphate. Xanthosine 5'-phosphate + Diphosphate <=> Xanthine + 5-Phospho-alpha-D-ribose 1-diphosphate (R02142, EC 2.4.2.8). Catalysed by hypoxanthine phosphoribosyltransferase: AXG53_11510.
* Xanthosine 5'-phosphate <=> Xanthosine. Xanthosine 5'-phosphate + H2O <=> Xanthosine + Orthophosphate (R02719, EC 3.1.3.5). Catalysed by 5'-nucleotidase: AXG53_01330; 5'/3'-nucleotidase: AXG53_10335.
* dGTP <=> dGMP. dGTP + H2O <=> dGMP + Diphosphate (R01855, EC 3.6.1.-). Catalysed by XTP/dITP diphosphohydrolase: AXG53_05305.
* Deoxyguanosine <=> dGMP. dGMP + H2O <=> Deoxyguanosine + Orthophosphate (R01968, EC 3.1.3.5). Catalysed by 5'-nucleotidase: AXG53_01330; 5'/3'-nucleotidase: AXG53_10335.
* Dihydrofolate <=> Folate. Dihydrofolate + NAD+ <=> Folate + NADH + H+ (R02235, EC 1.5.1.3). Catalysed by dihydrofolate reductase: AXG53_14025.
* Folate <=> Tetrahydrofolate. Tetrahydrofolate + 2 NAD+ <=> Folate + 2 NADH + 2 H+ (R00937, EC 1.5.1.3). Catalysed by dihydrofolate reductase: AXG53_14025.
* Tetrahydrofolate <=> 10-Formyltetrahydrofolate. 10-Formyltetrahydrofolate + H2O <=> Formate + Tetrahydrofolate (R00944, EC 3.5.1.10). Catalysed by formyltetrahydrofolate deformylase: AXG53_16610.
* Folinic acid <=> 5,10-Methenyltetrahydrofolate. ATP + Folinic acid + H+ <=> ADP + Orthophosphate + 5,10-Methenyltetrahydrofolate (R02301, EC 6.3.3.2). Catalysed by 5-formyltetrahydrofolate cyclo-ligase: AXG53_05360.
* Tetrahydrofolate <=> 10-Formyltetrahydrofolate. L-Methionyl-tRNA + 10-Formyltetrahydrofolate <=> Tetrahydrofolate + N-Formylmethionyl-tRNA (R03940, EC 2.1.2.9). Catalysed by methionyl-tRNA formyltransferase: AXG53_07475.
* Tetrahydrofolate <=> 5,10-Methenyltetrahydrofolate. 5'-Phosphoribosylglycinamide + 5,10-Methenyltetrahydrofolate + H2O <=> 5'-Phosphoribosyl-N-formylglycinamide + Tetrahydrofolate (R04326, EC 2.1.2.2). Catalysed by phosphoribosylglycinamide formyltransferase 1: AXG53_12315.
* Folate <=> Tetrahydrofolate. Tetrahydrofolate + 2 NADP+ <=> Folate + 2 NADPH + 2 H+ (R00940, EC 1.5.1.3). Catalysed by dihydrofolate reductase: AXG53_14025.
* Dihydrofolate <=> Folate. Dihydrofolate + NADP+ <=> Folate + NADPH + H+ (R02236, EC 1.5.1.3). Catalysed by dihydrofolate reductase: AXG53_14025.
* L-Methionine <=> Methanethiol. O-Acetyl-L-homoserine + Methanethiol <=> L-Methionine + Acetate (R00651, EC 2.5.1.49). Catalysed by O-acetylhomoserine (thiol)-lyase: AXG53_04760.
* Thiosulfate <=> Sulfite. Thiosulfate + Cyanide ion <=> Sulfite + Thiocyanate (R01931, EC 2.8.1.1). Catalysed by thiosulfate/3-mercaptopyruvate sulfurtransferase: AXG53_02990.
